Pseudomonas_citronellolis_P3B5_SEED_model (roschlec/phdproject): Glycolysis / Gluconeogenesis
Organism: Pseudomonas citronellolis
23 reactions and 71 genes.
The model file names no subsystems; reactions are grouped by the subsystem or pathway that their identifiers have in BiGG, VMH, KEGG or MetaCyc, so a group may be only a fragment of its pathway.

- ATP + Oxaloacetate => ADP + CO2 + Phosphoenolpyruvate in the cytosol_0. ATP oxaloacetate carboxy lyase transphosphorylatingphosphoenolpyruvate forming (EC 4.1.1.49), encoded by fig|53408.12.peg.349.
- Oxaloacetate + ITP <=> CO2 + Phosphoenolpyruvate + IDP in the cytosol_0. ITP oxaloacetate carboxy lyase adding ITP phosphoenolpyruvate forming (EC 4.1.1.32), encoded by fig|53408.12.peg.6044.
- ATP + Pyruvate <=> ADP + Phosphoenolpyruvate + H+ in the cytosol_0. ATP pyruvate 2 O phosphotransferase (EC 2.7.1.40), encoded by fig|53408.12.peg.5270 or fig|53408.12.peg.4172.
- 2-Phospho-D-glycerate <=> H2O + Phosphoenolpyruvate in the cytosol_0. 2 phospho D glycerate hydro lyase phosphoenolpyruvate forming (EC 4.2.1.11), encoded by fig|53408.12.peg.4719.
- Oxaloacetate + GTP => CO2 + GDP + Phosphoenolpyruvate in the cytosol_0. GTP oxaloacetate carboxy lyase adding GTPphosphoenolpyruvate forming (EC 4.1.1.32), encoded by fig|53408.12.peg.6044.
- NAD + L-Lactate <=> NADH + Pyruvate + H+ in the cytosol_0. (S)-Lactate:NAD+ oxidoreductase (EC 1.1.1.27), encoded by (fig|53408.12.peg.5422 or fig|53408.12.peg.3317) or (fig|53408.12.peg.3317 or fig|53408.12.peg.5422).
- Pyruvate + TPP + H+ => CO2 + 2-Hydroxyethyl-ThPP in the cytosol_0. pyruvate thiamin diphosphate acetaldehydetransferase decarboxylating (EC 1.2.4.1, 2.2.1.6, 4.1.1.1), encoded by ((fig|53408.12.peg.229 or fig|53408.12.peg.4418 or fig|53408.12.peg.808 or fig|53408.12.peg.5350 or fig|53408.12.peg.2676 or fig|53408.12.peg.4994) and fig|53408.12.peg.5349) or (fig|53408.12.peg.5744 or fig|53408.12.peg.3083 or fig|53408.12.peg.3759).
- Lipoamide + 2-Hydroxyethyl-ThPP <=> TPP + S-Acetyldihydrolipoamide in the cytosol_0. 2-(alpha-Hydroxyethyl)thiamine diphosphate:lipoamide (EC 1.2.4.1), encoded by fig|53408.12.peg.5744 or fig|53408.12.peg.3083 or fig|53408.12.peg.3759.
- Acetyl-CoA + Dihydrolipoamide <=> CoA + S-Acetyldihydrolipoamide in the cytosol_0. acetyl-CoA:enzyme N6-(dihydrolipoyl)lysine S-acetyltransferase (EC 2.3.1.12), encoded by (fig|53408.12.peg.3758 or fig|53408.12.peg.5745 or fig|53408.12.peg.3082) or fig|53408.12.peg.3533.
- 2-Phospho-D-glycerate <=> 3-Phosphoglycerate in the cytosol_0. 2-Phospho-D-glycerate 2,3-phosphomutase (EC 5.4.2.1, 5.4.2.11, 5.4.2.12), encoded by fig|53408.12.peg.3491 or fig|53408.12.peg.5862.
- ATP + 3-Phosphoglycerate <=> ADP + 1,3-Bisphospho-D-glycerate in the cytosol_0. ATP:3-phospho-D-glycerate 1-phosphotransferase (EC 2.7.2.3), encoded by fig|53408.12.peg.5783.
- NAD + Phosphate + Glyceraldehyde3-phosphate <=> NADH + H+ + 1,3-Bisphospho-D-glycerate in the cytosol_0. D-Glyceraldehyde-3-phosphate:NAD+ oxidoreductase(phosphorylating) (EC 1.2.1.12, 1.2.1.59), encoded by fig|53408.12.peg.1671.
- H+ + 1,3-Bisphospho-D-glycerate <=> DPG in the cytosol_0. 3 phospho D glycerate 1 2 phosphomutase (EC 5.4.2.1, 5.4.2.4), encoded by fig|53408.12.peg.6046.
- NADPH + H+ + 1,3-Bisphospho-D-glycerate => NADP + Phosphate + Glyceraldehyde3-phosphate in the cytosol_0. D-Glyceraldehyde-3-phosphate:NADP+ oxidoreductase(phosphorylating) (EC 1.2.1.13, 1.2.1.59), encoded by fig|53408.12.peg.1938 or (fig|53408.12.peg.2675 or fig|53408.12.peg.2651 or fig|53408.12.peg.418 or fig|53408.12.peg.3003 or fig|53408.12.peg.3899 or fig|53408.12.peg.4437).
- Glyceraldehyde3-phosphate <=> Glycerone-phosphate in the cytosol_0. D glyceraldehyde 3 phosphate aldose ketose isomerase (EC 5.3.1.1), encoded by fig|53408.12.peg.5399.
- NAD + Ethanol <=> NADH + H+ + Acetaldehyde in the cytosol_0. Ethanol:NAD+ oxidoreductase (EC 1.1.1.1, 1.1.1.71), encoded by (fig|53408.12.peg.491 or fig|53408.12.peg.3655 or fig|53408.12.peg.2664 or fig|53408.12.peg.5319 or fig|53408.12.peg.2300 or fig|53408.12.peg.3783 or fig|53408.12.peg.5245 or fig|53408.12.peg.6110) or (fig|53408.12.peg.5245 or fig|53408.12.peg.6110 or fig|53408.12.peg.3783 or fig|53408.12.peg.2300 or fig|53408.12.peg.5319 or fig|53408.12.peg.2664 or fig|53408.12.peg.3655 or fig|53408.12.peg.491).
- H2O + NAD + Acetaldehyde => NADH + Acetate + 2 H+ in the cytosol_0. Acetaldehyde:NAD+ oxidoreductase (EC 1.2.1.3, 1.2.1.5), encoded by fig|53408.12.peg.5170 or fig|53408.12.peg.2976 or fig|53408.12.peg.5620 or fig|53408.12.peg.806 or fig|53408.12.peg.5239 or fig|53408.12.peg.511 or fig|53408.12.peg.4347 or fig|53408.12.peg.3175 or fig|53408.12.peg.3318 or fig|53408.12.peg.5448 or fig|53408.12.peg.3737 or fig|53408.12.peg.400 or fig|53408.12.peg.6036 or fig|53408.12.peg.2859 or fig|53408.12.peg.3472 or fig|53408.12.peg.3662 or fig|53408.12.peg.230 or fig|53408.12.peg.126 or fig|53408.12.peg.3407 or fig|53408.12.peg.1355.
- ATP + CoA + Acetate <=> PPi + AMP + Acetyl-CoA + H+ in the cytosol_0. Acetate:CoA ligase (AMP-forming) (EC 6.2.1.1), encoded by fig|53408.12.peg.5436 or fig|53408.12.peg.5380 or fig|53408.12.peg.5123 or fig|53408.12.peg.3713 or fig|53408.12.peg.1579.
- Glucose-1-phosphate <=> D-glucose-6-phosphate in the cytosol_0. alpha-D-Glucose 1-phosphate 1,6-phosphomutase (EC 5.4.2.2, 5.4.2.5), encoded by fig|53408.12.peg.6046.
- D-glucose-6-phosphate <=> beta-D-Glucose 6-phosphate in the cytosol_0. alpha-D-Glucose 6-phosphate ketol-isomerase (EC 5.1.3.15, 5.3.1.9), encoded by fig|53408.12.peg.5379.
- beta-D-Glucose 6-phosphate <=> D-fructose-6-phosphate in the cytosol_0. beta-D-Glucose 6-phosphate ketol-isomerase (EC 5.3.1.9), encoded by fig|53408.12.peg.5379.
- ATP + beta-D-Glucose <=> ADP + H+ + beta-D-Glucose 6-phosphate in the cytosol_0. ATP beta D glucose 6 phosphotransferase (EC 2.7.1.1, 2.7.1.2), encoded by fig|53408.12.peg.1673.
- D-Glucose <=> beta-D-Glucose in the cytosol_0. D glucose 1 epimerase (EC 5.1.3.3), encoded by fig|53408.12.peg.6105 or fig|53408.12.peg.1682.

Genes: fig|53408.12.peg.349, fig|53408.12.peg.5744, fig|53408.12.peg.3083, fig|53408.12.peg.3759, fig|53408.12.peg.6044, fig|53408.12.peg.5270, fig|53408.12.peg.4172, fig|53408.12.peg.1671, fig|53408.12.peg.5170, fig|53408.12.peg.2976, fig|53408.12.peg.5620, fig|53408.12.peg.806, fig|53408.12.peg.5239, fig|53408.12.peg.511, fig|53408.12.peg.4347, fig|53408.12.peg.3175, fig|53408.12.peg.3318, fig|53408.12.peg.5448, fig|53408.12.peg.3737, fig|53408.12.peg.400, fig|53408.12.peg.6036, fig|53408.12.peg.2859, fig|53408.12.peg.3472, fig|53408.12.peg.3662, fig|53408.12.peg.230, fig|53408.12.peg.126, fig|53408.12.peg.3407, fig|53408.12.peg.1355, fig|53408.12.peg.5379, fig|53408.12.peg.5422, fig|53408.12.peg.3317, fig|53408.12.peg.5399, fig|53408.12.peg.3758, fig|53408.12.peg.5745, fig|53408.12.peg.3082, fig|53408.12.peg.3533, fig|53408.12.peg.1673, fig|53408.12.peg.5783, fig|53408.12.peg.3491, fig|53408.12.peg.5862, fig|53408.12.peg.491, fig|53408.12.peg.3655, fig|53408.12.peg.2664, fig|53408.12.peg.5319, fig|53408.12.peg.2300, fig|53408.12.peg.3783, fig|53408.12.peg.5245, fig|53408.12.peg.6110, fig|53408.12.peg.229, fig|53408.12.peg.4418, fig|53408.12.peg.808, fig|53408.12.peg.5350, fig|53408.12.peg.2676, fig|53408.12.peg.4994, fig|53408.12.peg.5349, fig|53408.12.peg.4719, fig|53408.12.peg.5436, fig|53408.12.peg.5380, fig|53408.12.peg.5123, fig|53408.12.peg.3713, fig|53408.12.peg.1579, fig|53408.12.peg.6046, fig|53408.12.peg.1938, fig|53408.12.peg.2675, fig|53408.12.peg.2651, fig|53408.12.peg.418, fig|53408.12.peg.3003, fig|53408.12.peg.3899, fig|53408.12.peg.4437, fig|53408.12.peg.6105, fig|53408.12.peg.1682